Pathway: Terpenoid backbone biosynthesis - Methanosarcina siciliae T4/M
KEGG pathway msw00900
Organism: Methanosarcina siciliae T4/M (Prokaryotes > Archaea > Methanobacteriota > Methanosarcina)
Projected from a reference pathway through KEGG orthologs, so not all of it need apply to this organism.
Class: Metabolism > Metabolism of terpenoids and polyketides

C5 isoprenoid biosynthesis, mevalonate pathway, archaea (module M00849, complete in this genome)
1. Acetyl-CoA <=> Acetoacetyl-CoA. 2 Acetyl-CoA <=> CoA + Acetoacetyl-CoA (R00238, EC 2.3.1.9). Catalysed by acetyl-CoA C-acetyltransferase: MSSIT_3384.
2. Acetoacetyl-CoA + Acetyl-CoA => (S)-3-Hydroxy-3-methylglutaryl-CoA. (S)-3-Hydroxy-3-methylglutaryl-CoA + CoA <=> Acetyl-CoA + H2O + Acetoacetyl-CoA (R01978, EC 2.3.3.10). Catalysed by hydroxymethylglutaryl-CoA synthase: MSSIT_3383.
3. (S)-3-Hydroxy-3-methylglutaryl-CoA => (R)-Mevalonate. (R)-Mevalonate + CoA + 2 NADP+ <=> (S)-3-Hydroxy-3-methylglutaryl-CoA + 2 NADPH + 2 H+ (R02082, EC 1.1.1.34). Catalysed by hydroxymethylglutaryl-CoA reductase (NADPH): MSSIT_2646.
4. (R)-Mevalonate => (R)-5-Phosphomevalonate. ATP + (R)-Mevalonate <=> ADP + (R)-5-Phosphomevalonate (R02245, EC 2.7.1.36). Catalysed by mevalonate kinase: MSSIT_0516.
5. (R)-5-Phosphomevalonate => trans-Anhydromevalonate 5-phosphate. (R)-5-Phosphomevalonate <=> trans-Anhydromevalonate 5-phosphate + H2O (R12894, EC 4.2.1.182). Catalysed by phosphomecalonate degydratase small subunit: MSSIT_0203; phosphomecalonate degydratase large subunit: MSSIT_0204.
6. trans-Anhydromevalonate 5-phosphate => Isopentenyl phosphate. trans-Anhydromevalonate 5-phosphate <=> Isopentenyl phosphate + CO2 (R12895, EC 4.1.1.126). Catalysed by flavin prenyltransferase: MSSIT_0631; anhydromevalonate phosphate decarboxylase: MSSIT_0205.
7. From the product of step 3: (R)-Mevalonate => (R)-Mevalonate 3-phosphate. Reaction R10779. No gene is listed for this step.
8. (R)-Mevalonate 3-phosphate => (R)-Mevalonate 3,5-bisphosphate. Reaction R10780. No gene is listed for this step.
9. (R)-Mevalonate 3,5-bisphosphate => Isopentenyl phosphate. Reaction R10781. No gene is listed for this step.
10. Isopentenyl phosphate => Isopentenyl diphosphate. ATP + Isopentenyl phosphate <=> ADP + Isopentenyl diphosphate (R10093, EC 2.7.4.26). Catalysed by isopentenyl phosphate kinase: MSSIT_0517.
11. Isopentenyl diphosphate <=> Dimethylallyl diphosphate (R01123, EC 5.3.3.2). Catalysed by isopentenyl-diphosphate Delta-isomerase: MSSIT_0518.

C10-C20 isoprenoid biosynthesis, bacteria (module M00364, complete in this genome)
1. Dimethylallyl diphosphate + Isopentenyl diphosphate => Geranyl diphosphate. Dimethylallyl diphosphate + Isopentenyl diphosphate <=> Diphosphate + Geranyl diphosphate (R01658, EC 2.5.1.1). Catalysed by geranylgeranyl diphosphate synthase, type I: MSSIT_0520.
2. Geranyl diphosphate + Isopentenyl diphosphate => trans,trans-Farnesyl diphosphate. Geranyl diphosphate + Isopentenyl diphosphate <=> Diphosphate + trans,trans-Farnesyl diphosphate (R02003, EC 2.5.1.10). Catalysed by geranylgeranyl diphosphate synthase, type I: MSSIT_0520.
3. trans,trans-Farnesyl diphosphate + Isopentenyl diphosphate => Geranylgeranyl diphosphate. trans,trans-Farnesyl diphosphate + Isopentenyl diphosphate <=> Diphosphate + Geranylgeranyl diphosphate (R02061, EC 2.5.1.29). Catalysed by geranylgeranyl diphosphate synthase, type I: MSSIT_0520.

Further reactions
* trans,trans-Farnesyl diphosphate => di-trans,poly-cis-Undecaprenyl diphosphate. trans,trans-Farnesyl diphosphate + 8 Isopentenyl diphosphate <=> di-trans,poly-cis-Undecaprenyl diphosphate + 8 Diphosphate (R06447, EC 2.5.1.31). Catalysed by undecaprenyl diphosphate synthase: MSSIT_1934, MSSIT_3677.
* trans,trans-Farnesyl diphosphate => all-trans-Octaprenyl diphosphate. trans,trans-Farnesyl diphosphate + 5 Isopentenyl diphosphate <=> all-trans-Octaprenyl diphosphate + 5 Diphosphate (R09248, EC 2.5.1.90). Catalysed by octaprenyl-diphosphate synthase: MSSIT_3525.
* Geranylgeranyl diphosphate => tritrans,heptacis-Undecaprenyl diphosphate. Geranylgeranyl diphosphate + 7 Isopentenyl diphosphate <=> 7 Diphosphate + tritrans,heptacis-Undecaprenyl diphosphate (R09730, EC 2.5.1.89). Catalysed by tritrans,polycis-undecaprenyl-diphosphate synthase [geranylgeranyl-diphosphate specific]: MSSIT_3134.

Modules complete in this genome
* C10-C20 isoprenoid biosynthesis, bacteria (M00364)
* C10-C20 isoprenoid biosynthesis, archaea (M00365)
* C5 isoprenoid biosynthesis, mevalonate pathway, archaea (M00849)
